A KEGG organism pathway
Organism: Staphylococcus parequorum (Prokaryotes > Bacteria > Bacilli > Staphylococcus)
Projected from a reference pathway through KEGG orthologs, so not all of it need apply to this organism.
Only part of this genome's gene assignments is listed here.

## Reaction sequence 1 (genes listed for only part of it)
1. D-Fructose 6-phosphate => D-Glucosamine 6-phosphate. L-Glutamine + D-Fructose 6-phosphate <=> L-Glutamate + D-Glucosamine 6-phosphate (R00768, EC 2.6.1.16). Catalysed by glutamine---fructose-6-phosphate transaminase (isomerizing): glmS (AAA453_05760).
2. D-Glucosamine 6-phosphate => alpha-D-Glucosamine 1-phosphate. Reaction R02060.
3. alpha-D-Glucosamine 1-phosphate => N-Acetyl-alpha-D-glucosamine 1-phosphate. Acetyl-CoA + alpha-D-Glucosamine 1-phosphate <=> CoA + N-Acetyl-alpha-D-glucosamine 1-phosphate (R05332, EC 2.3.1.157). Catalysed by bifunctional UDP-N-acetylglucosamine pyrophosphorylase / glucosamine-1-phosphate N-acetyltransferase: glmU (AAA453_14455).
4. N-Acetyl-alpha-D-glucosamine 1-phosphate => UDP-N-acetyl-alpha-D-glucosamine. UTP + N-Acetyl-alpha-D-glucosamine 1-phosphate <=> Diphosphate + UDP-N-acetyl-alpha-D-glucosamine (R00416, EC 2.7.7.23). Catalysed by bifunctional UDP-N-acetylglucosamine pyrophosphorylase / glucosamine-1-phosphate N-acetyltransferase: glmU.
5. UDP-N-acetyl-alpha-D-glucosamine => UDP-N-acetyl-3-(1-carboxyvinyl)-D-glucosamine. Phosphoenolpyruvate + UDP-N-acetyl-alpha-D-glucosamine <=> UDP-N-acetyl-3-(1-carboxyvinyl)-D-glucosamine + Orthophosphate (R00660, EC 2.5.1.7). Catalysed by UDP-N-acetylglucosamine 1-carboxyvinyltransferase: murA (AAA453_06050).
6. UDP-N-acetyl-3-(1-carboxyvinyl)-D-glucosamine => UDP-N-acetylmuramate. Reaction R03191 or R03192.

## Further reactions
UDP-glucose <=> UDP-alpha-D-galactose (R00291, EC 5.1.3.2). Catalysed by UDP-glucose 4-epimerase: galE (AAA453_05245).

This pathway is Biosynthesis of nucleotide sugars - Staphylococcus parequorum.
KEGG pathway spak01250
Class: Pathway map

## Modules complete in this genome
UDP-GlcNAc biosynthesis, prokaryotes, Fru-6P => UDP-GlcNAc (M00909)
UDP-MurNAc biosynthesis, Fru-6P => UDP-MurNAc (M00995)
